One subsystem of E. coli iJR904 (bioasp/meneco-pp), a genome-scale metabolic model of an organism or community that the file does not name: 12 reactions.
The model file names no subsystems; reactions are grouped by the subsystem or pathway that their identifiers have in BiGG, VMH, KEGG or MetaCyc, so a group may be only a fragment of its pathway.

1. Homoserine O-succinyltransferase, EC 2.3.1.46
   hom-L + Succinyl-CoA -> O-Succinyl-L-homoserine + CoA  (cytosol)

2. O-succinylhomoserine lyase (L-cysteine), EC 2.5.1.48
   cys-L + O-Succinyl-L-homoserine -> Succinate + H+ + cyst-L  (cytosol)

3. Cystathionine b-lyase, EC 4.4.1.8
   cyst-L + H2O -> Pyruvate + hcys-L + Ammonium  (cytosol)

4. Homocysteine S-methyltransferase, EC 2.1.1, 2.1.1.10
   S-Adenosyl-L-methionine + hcys-L -> H+ + met-L + S-Adenosyl-L-homocysteine  (cytosol)

5. S-adenosylhomocysteine nucleosidase, EC 3.2.2.9
   S-Adenosyl-L-homocysteine + H2O -> S-Ribosyl-L-homocysteine + Adenine  (cytosol)

6. S-ribosylhomocysteine cleavage enzyme, EC 4.4.1.21
   S-Ribosyl-L-homocysteine -> 4,5-dihydroxy-2,3-pentanedione + hcys-L  (cytosol)

7. 4,5-dihydroxy-2,3-pentanedione cyclization (spontaneous)
   4,5-dihydroxy-2,3-pentanedione -> H2O + 4-hydroxy-5-methyl-3(2H)-furanone  (cytosol)

8. Homocysteine Methyltransferase, EC 2.1.1.10
   hcys-L + S-Methyl-L-methionine -> H+ + 2 met-L  (cytosol)

9. Methionine adenosyltransferase, EC 2.5.1.6
   ATP C10H12N5O13P3 + H2O + met-L -> Diphosphate + Phosphate + S-Adenosyl-L-methionine  (cytosol)

10. Methionine oxidation 2 (spontaneous)
   Hydrogen peroxide + met-L -> metsox-R-L + H2O  (cytosol)

11. L-methionine-R-sulfoxide reductase, EC 1.8.4.14
   metsox-R-L + Reduced thioredoxin -> H2O + Oxidized thioredoxin + met-L  (cytosol)

12. Methionine synthase, EC 2.1.1.13
   5-Methyltetrahydrofolate + hcys-L -> H+ + 5,6,7,8-Tetrahydrofolate + met-L  (cytosol)

Subsystem: Methionine Metabolism